One subsystem of Path2Models BMID000000140373, a genome-scale metabolic model of Thermoplasma acidophilum (strain ATCC 25905 / DSM 1728 / JCM 9062 / NBRC 15155 / AMRC-C165): 22 reactions and 26 genes.
The model assigns no subsystems; reactions are grouped by the KEGG pathway of their KEGG reaction, so a group may be only a fragment of its pathway. Arrows are two-way because the pipeline did not curate directions.

1. 2-Phospho-D-glycerate 2,3-phosphomutase, EC 5.4.2.1, 5.4.2.4
   3-phospho-D-glycerate ⇌ 2-phospho-D-glycerate  (intracellular)
   Genes: Ta0413 or Ta0625m or Ta0823 or Ta1347

2. ATP:(R)-glycerate 2-phosphotransferase, EC 2.7.1.165, 2.7.1.31
   H(+) + 2-phospho-D-glycerate + ADP ⇌ D-glycerate + ATP  (intracellular)
   Genes: Ta0453m

3. D-Glycerate:NAD+ 2-oxidoreductase, EC 1.1.1.26, 1.1.1.29, 1.1.1.79, 1.1.1.81
   H(+) + NADH(2-) + 3-hydroxypyruvate ⇌ D-glycerate + NAD(+)  (intracellular)
   Genes: Ta0858

4. D-Glycerate:NADP+ 2-oxidoreductase, EC 1.1.1.79, 1.1.1.81, 1.1.1.92
   H(+) + 3-hydroxypyruvate + NADPH ⇌ D-glycerate + NADP(+)  (intracellular)
   Genes: Ta0858

5. L-Aspartate-4-semialdehyde:NADP+ oxidoreductase (phosphorylating), EC 1.2.1.11
   H(+) + 4-phosphonato-L-aspartic acid(2-) + NADPH ⇌ L-aspartate 4-semialdehyde + NADP(+) + phosphate  (intracellular)
   Genes: Ta0363

6. L-Homoserine:NAD+ oxidoreductase, EC 1.1.1.3
   H(+) + NADH(2-) + L-aspartate 4-semialdehyde ⇌ L-homoserine zwitterion + NAD(+)  (intracellular)
   Genes: Ta1179

7. ATP:L-homoserine O-phosphotransferase, EC 2.7.1.39
   H(+) + O-phosphonato-L-homoserine(2-) + ADP ⇌ ATP + L-homoserine zwitterion  (intracellular)
   Genes: Ta0530

8. L-homoserine:NADP+ oxidoreductase, EC 1.1.1.3
   H(+) + L-aspartate 4-semialdehyde + NADPH ⇌ L-homoserine zwitterion + NADP(+)  (intracellular)
   Genes: Ta1179

9. dihydrolipoylprotein:NAD+ oxidoreductase, EC 1.8.1.4
   H(+) + NADH(2-) + lipoylprotein ⇌ dihydrolipoylprotein + NAD(+)  (intracellular)
   Genes: Ta0208 or Ta1435

10. S-aminomethyldihydrolipoylprotein:(6S)-tetrahydrofolate aminomethyltransferase (ammonia-forming), EC 2.1.2.10
   NH4(+) + dihydrolipoylprotein + (6R)-5,10-methylenetetrahydrofolate ⇌ (6S)-5,6,7,8-tetrahydrofolate + S(8)-aminomethyldihydrolipoylprotein  (intracellular)
   Genes: Ta0010m or Ta0811 or Ta1509

11. glycine:lipoylprotein oxidoreductase (decarboxylating and acceptor-aminomethylating), EC 1.4.4.2
   CO(2) + S(8)-aminomethyldihydrolipoylprotein ⇌ glycine + lipoylprotein  (intracellular)
   Genes: Ta1357 or Ta1358

12. 5,10-Methylenetetrahydrofolate:glycine hydroxymethyltransferase, EC 2.1.2.1
   (6R)-5,10-methylenetetrahydrofolate + H2O + glycine ⇌ L-serine + (6S)-5,6,7,8-tetrahydrofolate  (intracellular)
   Genes: Ta0811 or Ta1509 or Ta0010m

13. O-phospho-L-serine phosphohydrolase, EC 3.1.3.2, 3.1.3.26, 3.1.3.3, 3.1.3.8
   H2O + O-phospho-L-serine ⇌ L-serine + phosphate  (intracellular)
   Genes: Ta0936

14. L-serine ammonia-lyase, EC 4.2.1.13, 4.3.1.15, 4.3.1.17, 4.3.1.19
   NH4(+) + pyruvate ⇌ L-serine  (intracellular)
   Genes: Ta0113

15. L-serine hydro-lyase [adding 1-C-(indol-3-yl)glycerol 3-phosphate; L-tryptophan and glyceraldehyde-3-phosphate-forming], EC 4.2.1.20
   H2O + D-glyceraldehyde 3-phosphate + L-tryptophan zwitterion ⇌ L-serine + (1S,2R)-1-C-(indol-3-yl)glycerol 3-phosphate(2-)  (intracellular)
   Genes: Ta0669 or Ta0803m

16. L-Serine:glyoxylate aminotransferase, EC 2.6.1.45
   L-serine + glyoxylate ⇌ glycine + 3-hydroxypyruvate  (intracellular)
   Genes: Ta0811 or Ta1509

17. Acetyl-CoA:glycine C-acetyltransferase, EC 2.3.1.29, 2.3.1.37
   H(+) + CoA + L-2-amino-3-oxobutanoate ⇌ acetyl-CoA(4-) + glycine  (intracellular)
   Genes: Ta1189

18. L-cystathionine cysteine-lyase (deaminating; 2-oxobutanoate-forming), EC 4.4.1.1
   H2O + L-cystathionine dizwitterion ⇌ NH4(+) + 2-oxobutanoate + L-cysteine zwitterion  (intracellular)
   Genes: Ta0080

19. L-threonine ammonia-lyase (2-oxobutanoate-forming), EC 4.3.1.19
   NH4(+) + 2-oxobutanoate ⇌ L-threonine zwitterion  (intracellular)
   Genes: Ta0113

20. O-phospho-L-homoserine phosphate-lyase (adding water;L-threonine-forming), EC 4.2.3.1, 4.2.99.2
   O-phosphonato-L-homoserine(2-) + H2O ⇌ L-threonine zwitterion + phosphate  (intracellular)
   Genes: Ta0026 or Ta0495

21. ATP:L-aspartate 4-phosphotransferase, EC 2.7.2.4
   ATP + L-aspartate(1-) ⇌ 4-phosphonato-L-aspartic acid(2-) + ADP  (intracellular)
   Genes: Ta0364

22. Trimethylaminoacetate:L-homosysteine S-methyltransferase, EC 2.1.1.5
   homocysteine zwitterion + betaine ⇌ N,N-dimethylglycine zwitterion + L-methionine zwitterion  (intracellular)
   Genes: Ta0977

Subsystem: Glycine, serine and threonine metabolism